One subsystem of NT5051 (franciscozorrilla/melanie_screen_GEMs), a genome-scale metabolic model of an organism or community that the file does not name: 3 reactions and 3 genes.
The model file names no subsystems; reactions are grouped by the subsystem or pathway that their identifiers have in BiGG, VMH, KEGG or MetaCyc, so a group may be only a fragment of its pathway.

1. Mannose 1 phosphate guanylyltransferase, EC 2.7.7.13
   GTP + H+ + D-Mannose 1-phosphate => GDP-D-mannose + Diphosphate  (cytosol)
   Genes: NZ_JAHOKL010000001_1_192 or NZ_JAHOKL010000013_1_67

2. L-rhamnose transport via proton symport
   H+ [extracellular space] + L-Rhamnose [extracellular space] => H+ [cytosol] + L-Rhamnose [cytosol]
   Genes: NZ_JAHOKL010000002_1_66

3. D sorbitol dehydrogenase  D fructose producing, EC 1.1.1.15
   NAD+ + D-Sorbitol => D-Fructose + H+ + NADH  (cytosol)

Genes: NZ_JAHOKL010000001_1_192, NZ_JAHOKL010000013_1_67, NZ_JAHOKL010000002_1_66

Subsystem: Fructose and mannose metabolism